Pathway: Metabolic pathways - Hydrogenophaga sp. ANAO-22 (part 1 of 8)
KEGG pathway hyda01100
Organism: Hydrogenophaga sp. ANAO-22 (Prokaryotes > Bacteria > Betaproteobacteria > Hydrogenophaga)
Genes are placed on KEGG's reference pathway by orthology. The organism may not use every step.
Class: Pathway map

Fatty acid biosynthesis, elongation (module M00083, complete in this genome)
Step 1: Acetyl-[acyl-carrier protein] + Malonyl-[acyl-carrier protein] <=> Acetoacetyl-[acp]. Acetyl-[acyl-carrier protein] + Malonyl-[acyl-carrier protein] <=> Acetoacetyl-[acp] + CO2 + Acyl-carrier protein (R04355, EC 2.3.1.179, 2.3.1.41). Catalysed by 3-oxoacyl-[acyl-carrier-protein] synthase I: ABSY19_11840; 3-oxoacyl-[acyl-carrier-protein] synthase II: ABSY19_11900, fabF (ABSY19_22065).
Step 2: Acetoacetyl-[acp] <=> (3R)-3-Hydroxybutanoyl-[acyl-carrier protein]. (3R)-3-Hydroxybutanoyl-[acyl-carrier protein] + NADP+ <=> Acetoacetyl-[acp] + NADPH + H+ (R04533, EC 1.1.1.100). Catalysed by 3-oxoacyl-[acyl-carrier protein] reductase: fabG (ABSY19_01240), ABSY19_04315, ABSY19_05050, fabG (ABSY19_07960), ABSY19_09885, ABSY19_11530, fabG (ABSY19_11825), ABSY19_16260, ABSY19_19755, ABSY19_21090, ABSY19_21455, fabG (ABSY19_22055), ABSY19_22480, ABSY19_23400, ABSY19_24280.
Step 3: (3R)-3-Hydroxybutanoyl-[acyl-carrier protein] <=> But-2-enoyl-[acyl-carrier protein]. (3R)-3-Hydroxybutanoyl-[acyl-carrier protein] <=> But-2-enoyl-[acyl-carrier protein] + H2O (R04428, EC 4.2.1.59). Catalysed by 3-hydroxyacyl-[acyl-carrier-protein] dehydratase: fabZ (ABSY19_01640).
Step 4: But-2-enoyl-[acyl-carrier protein] <=> Butyryl-[acp]. Butyryl-[acp] + NAD+ <=> But-2-enoyl-[acyl-carrier protein] + NADH + H+ (R04429, EC 1.3.1.9). Catalysed by enoyl-[acyl-carrier protein] reductase I: fabI (ABSY19_27335). Alternatively: Butyryl-[acp] + NADP+ <=> But-2-enoyl-[acyl-carrier protein] + NADPH + H+ (R04430, EC 1.3.1.10). Catalysed by enoyl-[acyl-carrier protein] reductase I: fabI.
Step 5: Butyryl-[acp] + Malonyl-[acyl-carrier protein] <=> 3-Oxohexanoyl-[acp]. Butyryl-[acp] + Malonyl-[acyl-carrier protein] <=> 3-Oxohexanoyl-[acp] + CO2 + Acyl-carrier protein (R04952, EC 2.3.1.179, 2.3.1.41). Catalysed by 3-oxoacyl-[acyl-carrier-protein] synthase I: ABSY19_11840; 3-oxoacyl-[acyl-carrier-protein] synthase II: ABSY19_11900, fabF.
Step 6: 3-Oxohexanoyl-[acp] <=> (3R)-3-Hydroxyhexanoyl-[acyl-carrier protein]. (3R)-3-Hydroxyhexanoyl-[acyl-carrier protein] + NADP+ <=> 3-Oxohexanoyl-[acp] + NADPH + H+ (R04953, EC 1.1.1.100). Catalysed by 3-oxoacyl-[acyl-carrier protein] reductase: fabG, ABSY19_04315, ABSY19_05050, ABSY19_09885, ABSY19_11530, ABSY19_16260, ABSY19_19755, ABSY19_21090, ABSY19_21455, ABSY19_22480, ABSY19_23400, ABSY19_24280.
Step 7: (3R)-3-Hydroxyhexanoyl-[acyl-carrier protein] <=> trans-Hex-2-enoyl-[acp]. (3R)-3-Hydroxyhexanoyl-[acyl-carrier protein] <=> trans-Hex-2-enoyl-[acp] + H2O (R04954, EC 4.2.1.59). Catalysed by 3-hydroxyacyl-[acyl-carrier-protein] dehydratase: fabZ.
Step 8: trans-Hex-2-enoyl-[acp] <=> Hexanoyl-[acp]. Hexanoyl-[acp] + NAD+ <=> trans-Hex-2-enoyl-[acp] + NADH + H+ (R04955, EC 1.3.1.9). Catalysed by enoyl-[acyl-carrier protein] reductase I: fabI. Alternatively: Hexanoyl-[acp] + NADP+ <=> trans-Hex-2-enoyl-[acp] + NADPH + H+ (R04956, EC 1.3.1.10). Catalysed by enoyl-[acyl-carrier protein] reductase I: fabI.
Step 9: Hexanoyl-[acp] + Malonyl-[acyl-carrier protein] <=> 3-Oxooctanoyl-[acp]. Hexanoyl-[acp] + Malonyl-[acyl-carrier protein] <=> 3-Oxooctanoyl-[acp] + CO2 + Acyl-carrier protein (R04957, EC 2.3.1.179, 2.3.1.41). Catalysed by 3-oxoacyl-[acyl-carrier-protein] synthase I: ABSY19_11840; 3-oxoacyl-[acyl-carrier-protein] synthase II: ABSY19_11900, fabF.
Step 10: 3-Oxooctanoyl-[acp] <=> (3R)-3-Hydroxyoctanoyl-[acyl-carrier protein]. (3R)-3-Hydroxyoctanoyl-[acyl-carrier protein] + NADP+ <=> 3-Oxooctanoyl-[acp] + NADPH + H+ (R04536, EC 1.1.1.100). Catalysed by 3-oxoacyl-[acyl-carrier protein] reductase: fabG, ABSY19_04315, ABSY19_05050, ABSY19_09885, ABSY19_11530, ABSY19_16260, ABSY19_19755, ABSY19_21090, ABSY19_21455, ABSY19_22480, ABSY19_23400, ABSY19_24280.
Step 11: (3R)-3-Hydroxyoctanoyl-[acyl-carrier protein] <=> trans-Oct-2-enoyl-[acp]. (3R)-3-Hydroxyoctanoyl-[acyl-carrier protein] <=> trans-Oct-2-enoyl-[acp] + H2O (R04537, EC 4.2.1.59). Catalysed by 3-hydroxyacyl-[acyl-carrier-protein] dehydratase: fabZ.
Step 12: trans-Oct-2-enoyl-[acp] <=> Octanoyl-[acp]. Octanoyl-[acp] + NAD+ <=> trans-Oct-2-enoyl-[acp] + NADH + H+ (R04958, EC 1.3.1.9). Catalysed by enoyl-[acyl-carrier protein] reductase I: fabI. Alternatively: Octanoyl-[acp] + NADP+ <=> trans-Oct-2-enoyl-[acp] + NADPH + H+ (R04959, EC 1.3.1.10). Catalysed by enoyl-[acyl-carrier protein] reductase I: fabI.
Step 13: Octanoyl-[acp] + Malonyl-[acyl-carrier protein] <=> 3-Oxodecanoyl-[acp]. Octanoyl-[acp] + Malonyl-[acyl-carrier protein] <=> 3-Oxodecanoyl-[acp] + CO2 + Acyl-carrier protein (R04960, EC 2.3.1.179, 2.3.1.41). Catalysed by 3-oxoacyl-[acyl-carrier-protein] synthase I: ABSY19_11840; 3-oxoacyl-[acyl-carrier-protein] synthase II: ABSY19_11900, fabF.
Step 14: 3-Oxodecanoyl-[acp] <=> (3R)-3-Hydroxydecanoyl-[acyl-carrier protein]. (3R)-3-Hydroxydecanoyl-[acyl-carrier protein] + NADP+ <=> 3-Oxodecanoyl-[acp] + NADPH (R04534, EC 1.1.1.100). Catalysed by 3-oxoacyl-[acyl-carrier protein] reductase: fabG, ABSY19_04315, ABSY19_05050, ABSY19_09885, ABSY19_11530, ABSY19_16260, ABSY19_19755, ABSY19_21090, ABSY19_21455, ABSY19_22480, ABSY19_23400, ABSY19_24280.
Step 15: (3R)-3-Hydroxydecanoyl-[acyl-carrier protein] <=> trans-Dec-2-enoyl-[acp]. (3R)-3-Hydroxydecanoyl-[acyl-carrier protein] <=> trans-Dec-2-enoyl-[acp] + H2O (R04535, EC 4.2.1.59). Catalysed by 3-hydroxyacyl-[acyl-carrier-protein] dehydratase: fabZ.
Step 16: trans-Dec-2-enoyl-[acp] <=> Decanoyl-[acp]. Decanoyl-[acp] + NAD+ <=> trans-Dec-2-enoyl-[acp] + NADH + H+ (R04961, EC 1.3.1.9). Catalysed by enoyl-[acyl-carrier protein] reductase I: fabI. Alternatively: Decanoyl-[acp] + NADP+ <=> trans-Dec-2-enoyl-[acp] + NADPH + H+ (R04962, EC 1.3.1.10). Catalysed by enoyl-[acyl-carrier protein] reductase I: fabI.
Step 17: Decanoyl-[acp] + Malonyl-[acyl-carrier protein] <=> 3-Oxododecanoyl-[acp]. Decanoyl-[acp] + Malonyl-[acyl-carrier protein] <=> 3-Oxododecanoyl-[acp] + CO2 + Acyl-carrier protein (R04963, EC 2.3.1.179, 2.3.1.41). Catalysed by 3-oxoacyl-[acyl-carrier-protein] synthase I: ABSY19_11840; 3-oxoacyl-[acyl-carrier-protein] synthase II: ABSY19_11900, fabF.
Step 18: 3-Oxododecanoyl-[acp] <=> (3R)-3-Hydroxydodecanoyl-[acyl-carrier protein]. (3R)-3-Hydroxydodecanoyl-[acyl-carrier protein] + NADP+ <=> 3-Oxododecanoyl-[acp] + NADPH + H+ (R04964, EC 1.1.1.100). Catalysed by 3-oxoacyl-[acyl-carrier protein] reductase: fabG, ABSY19_04315, ABSY19_05050, ABSY19_09885, ABSY19_11530, ABSY19_16260, ABSY19_19755, ABSY19_21090, ABSY19_21455, ABSY19_22480, ABSY19_23400, ABSY19_24280.
Step 19: (3R)-3-Hydroxydodecanoyl-[acyl-carrier protein] <=> trans-Dodec-2-enoyl-[acp]. (3R)-3-Hydroxydodecanoyl-[acyl-carrier protein] <=> trans-Dodec-2-enoyl-[acp] + H2O (R04965, EC 4.2.1.59). Catalysed by 3-hydroxyacyl-[acyl-carrier-protein] dehydratase: fabZ.
Step 20: trans-Dodec-2-enoyl-[acp] <=> Dodecanoyl-[acyl-carrier protein]. Dodecanoyl-[acyl-carrier protein] + NAD+ <=> trans-Dodec-2-enoyl-[acp] + NADH + H+ (R04724, EC 1.3.1.9). Catalysed by enoyl-[acyl-carrier protein] reductase I: fabI. Alternatively: Dodecanoyl-[acyl-carrier protein] + NADP+ <=> trans-Dodec-2-enoyl-[acp] + NADPH + H+ (R04725, EC 1.3.1.10). Catalysed by enoyl-[acyl-carrier protein] reductase I: fabI.
Step 21: Dodecanoyl-[acyl-carrier protein] + Malonyl-[acyl-carrier protein] <=> 3-Oxotetradecanoyl-[acp]. Dodecanoyl-[acyl-carrier protein] + Malonyl-[acyl-carrier protein] <=> 3-Oxotetradecanoyl-[acp] + CO2 + Acyl-carrier protein (R04726, EC 2.3.1.179, 2.3.1.41). Catalysed by 3-oxoacyl-[acyl-carrier-protein] synthase I: ABSY19_11840; 3-oxoacyl-[acyl-carrier-protein] synthase II: ABSY19_11900, fabF.
Step 22: 3-Oxotetradecanoyl-[acp] <=> (3R)-3-Hydroxytetradecanoyl-[acyl-carrier protein]. (3R)-3-Hydroxytetradecanoyl-[acyl-carrier protein] + NADP+ <=> 3-Oxotetradecanoyl-[acp] + NADPH + H+ (R04566, EC 1.1.1.100). Catalysed by 3-oxoacyl-[acyl-carrier protein] reductase: fabG, ABSY19_04315, ABSY19_05050, ABSY19_09885, ABSY19_11530, ABSY19_16260, ABSY19_19755, ABSY19_21090, ABSY19_21455, ABSY19_22480, ABSY19_23400, ABSY19_24280.
Step 23: (3R)-3-Hydroxytetradecanoyl-[acyl-carrier protein] <=> trans-Tetradec-2-enoyl-[acp]. (3R)-3-Hydroxytetradecanoyl-[acyl-carrier protein] <=> trans-Tetradec-2-enoyl-[acp] + H2O (R04568, EC 4.2.1.59). Catalysed by 3-hydroxyacyl-[acyl-carrier-protein] dehydratase: fabZ.
Step 24: trans-Tetradec-2-enoyl-[acp] <=> Tetradecanoyl-[acp]. Tetradecanoyl-[acp] + NAD+ <=> trans-Tetradec-2-enoyl-[acp] + NADH + H+ (R04966, EC 1.3.1.9). Catalysed by enoyl-[acyl-carrier protein] reductase I: fabI. Alternatively: Tetradecanoyl-[acp] + NADP+ <=> trans-Tetradec-2-enoyl-[acp] + NADPH + H+ (R04967, EC 1.3.1.10). Catalysed by enoyl-[acyl-carrier protein] reductase I: fabI.
Step 25: Tetradecanoyl-[acp] + Malonyl-[acyl-carrier protein] <=> 3-Oxohexadecanoyl-[acp]. Tetradecanoyl-[acp] + Malonyl-[acyl-carrier protein] <=> 3-Oxohexadecanoyl-[acp] + CO2 + Acyl-carrier protein (R04968, EC 2.3.1.179, 2.3.1.41). Catalysed by 3-oxoacyl-[acyl-carrier-protein] synthase I: ABSY19_11840; 3-oxoacyl-[acyl-carrier-protein] synthase II: ABSY19_11900, fabF.
Step 26: 3-Oxohexadecanoyl-[acp] <=> (3R)-3-Hydroxypalmitoyl-[acyl-carrier protein]. (3R)-3-Hydroxypalmitoyl-[acyl-carrier protein] + NADP+ <=> 3-Oxohexadecanoyl-[acp] + NADPH + H+ (R04543, EC 1.1.1.100). Catalysed by 3-oxoacyl-[acyl-carrier protein] reductase: fabG, ABSY19_04315, ABSY19_05050, ABSY19_09885, ABSY19_11530, ABSY19_16260, ABSY19_19755, ABSY19_21090, ABSY19_21455, ABSY19_22480, ABSY19_23400, ABSY19_24280.
Step 27: (3R)-3-Hydroxypalmitoyl-[acyl-carrier protein] <=> trans-Hexadec-2-enoyl-[acp]. (3R)-3-Hydroxypalmitoyl-[acyl-carrier protein] <=> trans-Hexadec-2-enoyl-[acp] + H2O (R04544, EC 4.2.1.59). Catalysed by 3-hydroxyacyl-[acyl-carrier-protein] dehydratase: fabZ.
Step 28: trans-Hexadec-2-enoyl-[acp] <=> Hexadecanoyl-[acp]. Hexadecanoyl-[acp] + NAD+ <=> trans-Hexadec-2-enoyl-[acp] + NADH + H+ (R04969, EC 1.3.1.9). Catalysed by enoyl-[acyl-carrier protein] reductase I: fabI. Alternatively: Hexadecanoyl-[acp] + NADP+ <=> trans-Hexadec-2-enoyl-[acp] + NADPH + H+ (R04970, EC 1.3.1.10). Catalysed by enoyl-[acyl-carrier protein] reductase I: fabI.

beta-Oxidation (module M00087, complete in this genome)
Step 1: Palmitoyl-CoA <=> trans-Hexadec-2-enoyl-CoA. Palmitoyl-CoA + FAD <=> trans-Hexadec-2-enoyl-CoA + FADH2 (R01279, EC 1.3.8.7, 1.3.8.8). Catalysed by acyl-CoA dehydrogenase: ABSY19_00235, ABSY19_10820, ABSY19_12240, ABSY19_17455, ABSY19_18330, ABSY19_20855, ABSY19_20860, ABSY19_20930, ABSY19_21020, ABSY19_21065, ABSY19_21315, ABSY19_21355, ABSY19_21415, ABSY19_21475, ABSY19_22475, ABSY19_23370, ABSY19_27675; long-chain-acyl-CoA dehydrogenase: ABSY19_00285, ABSY19_01225, ABSY19_20885.
Step 2: trans-Hexadec-2-enoyl-CoA <=> (S)-3-Hydroxyhexadecanoyl-CoA. (S)-3-Hydroxyhexadecanoyl-CoA <=> trans-Hexadec-2-enoyl-CoA + H2O (R04738, EC 4.2.1.17). Catalysed by enoyl-CoA hydratase: ABSY19_00445, ABSY19_12195, ABSY19_17970, ABSY19_18980; 3-hydroxyacyl-CoA dehydrogenase / enoyl-CoA hydratase / 3-hydroxybutyryl-CoA epimerase: ABSY19_00250, ABSY19_01235, ABSY19_20875.
Step 3: (S)-3-Hydroxyhexadecanoyl-CoA <=> 3-Oxopalmitoyl-CoA. (S)-3-Hydroxyhexadecanoyl-CoA + NAD+ <=> 3-Oxopalmitoyl-CoA + NADH + H+ (R04737, EC 1.1.1.35). Catalysed by 3-hydroxyacyl-CoA dehydrogenase / enoyl-CoA hydratase / 3-hydroxybutyryl-CoA epimerase: ABSY19_00250, ABSY19_01235, ABSY19_20875; 3-hydroxyacyl-CoA dehydrogenase: ABSY19_17890, ABSY19_28100.
Step 4: 3-Oxopalmitoyl-CoA <=> Tetradecanoyl-CoA + Acetyl-CoA. Tetradecanoyl-CoA + Acetyl-CoA <=> CoA + 3-Oxopalmitoyl-CoA (R03991, EC 2.3.1.16). Catalysed by acetyl-CoA acyltransferase: ABSY19_17895, ABSY19_23355, ABSY19_28105.
Step 5: Tetradecanoyl-CoA <=> trans-Tetradec-2-enoyl-CoA. Tetradecanoyl-CoA + FAD <=> trans-Tetradec-2-enoyl-CoA + FADH2 (R03990, EC 1.3.8.7, 1.3.8.8). Catalysed by acyl-CoA dehydrogenase: ABSY19_00235, ABSY19_10820, ABSY19_12240, ABSY19_17455, ABSY19_18330, ABSY19_20855, ABSY19_20860, ABSY19_20930, ABSY19_21020, ABSY19_21065, ABSY19_21315, ABSY19_21355, ABSY19_21415, ABSY19_21475, ABSY19_22475, ABSY19_23370, ABSY19_27675; long-chain-acyl-CoA dehydrogenase: ABSY19_00285, ABSY19_01225, ABSY19_20885.
Step 6: trans-Tetradec-2-enoyl-CoA <=> (S)-3-Hydroxytetradecanoyl-CoA. (S)-3-Hydroxytetradecanoyl-CoA <=> trans-Tetradec-2-enoyl-CoA + H2O (R04740, EC 4.2.1.17). Catalysed by enoyl-CoA hydratase: ABSY19_00445, ABSY19_12195, ABSY19_17970, ABSY19_18980; 3-hydroxyacyl-CoA dehydrogenase / enoyl-CoA hydratase / 3-hydroxybutyryl-CoA epimerase: ABSY19_00250, ABSY19_01235, ABSY19_20875.
Step 7: (S)-3-Hydroxytetradecanoyl-CoA <=> 3-Oxotetradecanoyl-CoA. (S)-3-Hydroxytetradecanoyl-CoA + NAD+ <=> 3-Oxotetradecanoyl-CoA + NADH (R04739, EC 1.1.1.35). Catalysed by 3-hydroxyacyl-CoA dehydrogenase / enoyl-CoA hydratase / 3-hydroxybutyryl-CoA epimerase: ABSY19_00250, ABSY19_01235, ABSY19_20875; 3-hydroxyacyl-CoA dehydrogenase: ABSY19_17890, ABSY19_28100.
Step 8: 3-Oxotetradecanoyl-CoA <=> Lauroyl-CoA + Acetyl-CoA. Lauroyl-CoA + Acetyl-CoA <=> CoA + 3-Oxotetradecanoyl-CoA (R03858, EC 2.3.1.16). Catalysed by acetyl-CoA acyltransferase: ABSY19_17895, ABSY19_23355, ABSY19_28105.
Step 9: Lauroyl-CoA <=> 2-trans-Dodecenoyl-CoA. Lauroyl-CoA + FAD <=> 2-trans-Dodecenoyl-CoA + FADH2 (R03857, EC 1.3.8.7, 1.3.8.8). Catalysed by acyl-CoA dehydrogenase: ABSY19_00235, ABSY19_10820, ABSY19_12240, ABSY19_17455, ABSY19_18330, ABSY19_20855, ABSY19_20860, ABSY19_20930, ABSY19_21020, ABSY19_21065, ABSY19_21315, ABSY19_21355, ABSY19_21415, ABSY19_21475, ABSY19_22475, ABSY19_23370, ABSY19_27675; long-chain-acyl-CoA dehydrogenase: ABSY19_00285, ABSY19_01225, ABSY19_20885.
Step 10: 2-trans-Dodecenoyl-CoA <=> (S)-3-Hydroxydodecanoyl-CoA. (S)-3-Hydroxydodecanoyl-CoA <=> 2-trans-Dodecenoyl-CoA + H2O (R04170, EC 4.2.1.17). Catalysed by enoyl-CoA hydratase: ABSY19_00445, ABSY19_12195, ABSY19_17970, ABSY19_18980; 3-hydroxyacyl-CoA dehydrogenase / enoyl-CoA hydratase / 3-hydroxybutyryl-CoA epimerase: ABSY19_00250, ABSY19_01235, ABSY19_20875.
Step 11: (S)-3-Hydroxydodecanoyl-CoA <=> 3-Oxododecanoyl-CoA. (S)-3-Hydroxydodecanoyl-CoA + NAD+ <=> 3-Oxododecanoyl-CoA + NADH + H+ (R04741, EC 1.1.1.35). Catalysed by 3-hydroxyacyl-CoA dehydrogenase / enoyl-CoA hydratase / 3-hydroxybutyryl-CoA epimerase: ABSY19_00250, ABSY19_01235, ABSY19_20875; 3-hydroxyacyl-CoA dehydrogenase: ABSY19_17890, ABSY19_28100.
Step 12: 3-Oxododecanoyl-CoA <=> Decanoyl-CoA + Acetyl-CoA. Decanoyl-CoA + Acetyl-CoA <=> CoA + 3-Oxododecanoyl-CoA (R04742, EC 2.3.1.16). Catalysed by acetyl-CoA acyltransferase: ABSY19_17895, ABSY19_23355, ABSY19_28105.
Step 13: Decanoyl-CoA <=> trans-Dec-2-enoyl-CoA. Decanoyl-CoA + FAD <=> trans-Dec-2-enoyl-CoA + FADH2 (R04754, EC 1.3.8.7, 1.3.8.8). Catalysed by acyl-CoA dehydrogenase: ABSY19_00235, ABSY19_10820, ABSY19_12240, ABSY19_17455, ABSY19_18330, ABSY19_20855, ABSY19_20860, ABSY19_20930, ABSY19_21020, ABSY19_21065, ABSY19_21315, ABSY19_21355, ABSY19_21415, ABSY19_21475, ABSY19_22475, ABSY19_23370, ABSY19_27675; long-chain-acyl-CoA dehydrogenase: ABSY19_00285, ABSY19_01225, ABSY19_20885.
Step 14: trans-Dec-2-enoyl-CoA <=> (S)-Hydroxydecanoyl-CoA. (S)-Hydroxydecanoyl-CoA <=> trans-Dec-2-enoyl-CoA + H2O (R04744, EC 4.2.1.17). Catalysed by enoyl-CoA hydratase: ABSY19_00445, ABSY19_12195, ABSY19_17970, ABSY19_18980; 3-hydroxyacyl-CoA dehydrogenase / enoyl-CoA hydratase / 3-hydroxybutyryl-CoA epimerase: ABSY19_00250, ABSY19_01235, ABSY19_20875.
Step 15: (S)-Hydroxydecanoyl-CoA <=> 3-Oxodecanoyl-CoA. (S)-Hydroxydecanoyl-CoA + NAD+ <=> 3-Oxodecanoyl-CoA + NADH + H+ (R04743, EC 1.1.1.35). Catalysed by 3-hydroxyacyl-CoA dehydrogenase: ABSY19_17890, ABSY19_28100.
Step 16: 3-Oxodecanoyl-CoA <=> Octanoyl-CoA + Acetyl-CoA. Octanoyl-CoA + Acetyl-CoA <=> CoA + 3-Oxodecanoyl-CoA (R03778, EC 2.3.1.16). Catalysed by acetyl-CoA acyltransferase: ABSY19_17895, ABSY19_23355, ABSY19_28105.
Step 17: Octanoyl-CoA <=> trans-Oct-2-enoyl-CoA. Octanoyl-CoA + FAD <=> trans-Oct-2-enoyl-CoA + FADH2 (R03777, EC 1.3.8.7, 1.3.8.8). Catalysed by acyl-CoA dehydrogenase: ABSY19_00235, ABSY19_10820, ABSY19_12240, ABSY19_17455, ABSY19_18330, ABSY19_20855, ABSY19_20860, ABSY19_20930, ABSY19_21020, ABSY19_21065, ABSY19_21315, ABSY19_21355, ABSY19_21415, ABSY19_21475, ABSY19_22475, ABSY19_23370, ABSY19_27675; long-chain-acyl-CoA dehydrogenase: ABSY19_00285, ABSY19_01225, ABSY19_20885.
Step 18: trans-Oct-2-enoyl-CoA <=> (S)-3-Hydroxyoctanoyl-CoA. (S)-3-Hydroxyoctanoyl-CoA <=> trans-Oct-2-enoyl-CoA + H2O (R04746, EC 4.2.1.17). Catalysed by enoyl-CoA hydratase: ABSY19_00445, ABSY19_12195, ABSY19_17970, ABSY19_18980; 3-hydroxyacyl-CoA dehydrogenase / enoyl-CoA hydratase / 3-hydroxybutyryl-CoA epimerase: ABSY19_00250, ABSY19_01235, ABSY19_20875.
Step 19: (S)-3-Hydroxyoctanoyl-CoA <=> 3-Oxooctanoyl-CoA. (S)-3-Hydroxyoctanoyl-CoA + NAD+ <=> 3-Oxooctanoyl-CoA + NADH + H+ (R04745, EC 1.1.1.35). Catalysed by 3-hydroxyacyl-CoA dehydrogenase / enoyl-CoA hydratase / 3-hydroxybutyryl-CoA epimerase: ABSY19_00250, ABSY19_01235, ABSY19_20875; 3-hydroxyacyl-CoA dehydrogenase: ABSY19_17890, ABSY19_28100.
Step 20: 3-Oxooctanoyl-CoA <=> Hexanoyl-CoA + Acetyl-CoA. Hexanoyl-CoA + Acetyl-CoA <=> CoA + 3-Oxooctanoyl-CoA (R04747, EC 2.3.1.16). Catalysed by acetyl-CoA acyltransferase: ABSY19_17895, ABSY19_23355, ABSY19_28105.
Step 21: Hexanoyl-CoA <=> trans-Hex-2-enoyl-CoA. Hexanoyl-CoA + FAD <=> trans-Hex-2-enoyl-CoA + FADH2 (R04751, EC 1.3.8.1, 1.3.8.7, 1.3.8.8). Catalysed by butyryl-CoA dehydrogenase: ABSY19_10860, ABSY19_12120; acyl-CoA dehydrogenase: ABSY19_00235, ABSY19_10820, ABSY19_12240, ABSY19_17455, ABSY19_18330, ABSY19_20855, ABSY19_20860, ABSY19_20930, ABSY19_21020, ABSY19_21065, ABSY19_21315, ABSY19_21355, ABSY19_21415, ABSY19_21475, ABSY19_22475, ABSY19_23370, ABSY19_27675; long-chain-acyl-CoA dehydrogenase: ABSY19_00285, ABSY19_01225, ABSY19_20885.
Step 22: trans-Hex-2-enoyl-CoA <=> (S)-Hydroxyhexanoyl-CoA. (S)-Hydroxyhexanoyl-CoA <=> trans-Hex-2-enoyl-CoA + H2O (R04749, EC 4.2.1.17). Catalysed by enoyl-CoA hydratase: ABSY19_00445, ABSY19_12195, ABSY19_17970, ABSY19_18980; 3-hydroxyacyl-CoA dehydrogenase / enoyl-CoA hydratase / 3-hydroxybutyryl-CoA epimerase: ABSY19_00250, ABSY19_01235, ABSY19_20875.
Step 23: (S)-Hydroxyhexanoyl-CoA <=> 3-Oxohexanoyl-CoA. (S)-Hydroxyhexanoyl-CoA + NAD+ <=> 3-Oxohexanoyl-CoA + NADH + H+ (R04748, EC 1.1.1.35). Catalysed by 3-hydroxyacyl-CoA dehydrogenase / enoyl-CoA hydratase / 3-hydroxybutyryl-CoA epimerase: ABSY19_00250, ABSY19_01235, ABSY19_20875; 3-hydroxyacyl-CoA dehydrogenase: ABSY19_17890, ABSY19_28100.
Step 24: 3-Oxohexanoyl-CoA <=> Butanoyl-CoA + Acetyl-CoA. Acetyl-CoA + Butanoyl-CoA <=> CoA + 3-Oxohexanoyl-CoA (R01177, EC 2.3.1.16, 2.3.1.9). Catalysed by acetyl-CoA C-acetyltransferase: ABSY19_00255, ABSY19_00455, ABSY19_01085, ABSY19_01230, ABSY19_10870, ABSY19_20880, bktB (ABSY19_22960), ABSY19_24500, ABSY19_24660; acetyl-CoA acyltransferase: ABSY19_17895, ABSY19_23355, ABSY19_28105.
Step 25: Butanoyl-CoA <=> Crotonoyl-CoA. Butanoyl-CoA + FAD <=> FADH2 + Crotonoyl-CoA (R01175, EC 1.3.8.1, 1.3.8.7). Catalysed by butyryl-CoA dehydrogenase: ABSY19_10860, ABSY19_12120; acyl-CoA dehydrogenase: ABSY19_00235, ABSY19_10820, ABSY19_12240, ABSY19_17455, ABSY19_18330, ABSY19_20855, ABSY19_20860, ABSY19_20930, ABSY19_21020, ABSY19_21065, ABSY19_21315, ABSY19_21355, ABSY19_21415, ABSY19_21475, ABSY19_22475, ABSY19_23370, ABSY19_27675.
Step 26: Crotonoyl-CoA <=> (S)-3-Hydroxybutanoyl-CoA. (S)-3-Hydroxybutanoyl-CoA <=> Crotonoyl-CoA + H2O (R03026, EC 4.2.1.150, 4.2.1.17). Catalysed by enoyl-CoA hydratase: ABSY19_00445, ABSY19_12195, ABSY19_17970, ABSY19_18980; short-chain-enoyl-CoA hydratase: ABSY19_00200, ABSY19_07395, ABSY19_12130; 3-hydroxyacyl-CoA dehydrogenase / enoyl-CoA hydratase / 3-hydroxybutyryl-CoA epimerase: ABSY19_00250, ABSY19_01235, ABSY19_20875.
Step 27: (S)-3-Hydroxybutanoyl-CoA <=> Acetoacetyl-CoA. (S)-3-Hydroxybutanoyl-CoA + NAD+ <=> Acetoacetyl-CoA + NADH + H+ (R01975, EC 1.1.1.35). Catalysed by 3-hydroxyacyl-CoA dehydrogenase / enoyl-CoA hydratase / 3-hydroxybutyryl-CoA epimerase: ABSY19_00250, ABSY19_01235, ABSY19_20875; 3-hydroxyacyl-CoA dehydrogenase: ABSY19_17890, ABSY19_28100.
Step 28: Acetoacetyl-CoA <=> Acetyl-CoA. 2 Acetyl-CoA <=> CoA + Acetoacetyl-CoA (R00238, EC 2.3.1.16, 2.3.1.9). Catalysed by acetyl-CoA C-acetyltransferase: ABSY19_00255, ABSY19_00455, ABSY19_01085, ABSY19_01230, ABSY19_10870, ABSY19_20880, bktB, ABSY19_24500, ABSY19_24660; acetyl-CoA acyltransferase: ABSY19_17895, ABSY19_23355, ABSY19_28105.

Tetrahydrofolate biosynthesis, GTP => THF (module M00126, complete in this genome)
Step 1: GTP <=> Formamidopyrimidine nucleoside triphosphate. GTP + H2O <=> Formamidopyrimidine nucleoside triphosphate (R00428, EC 3.5.4.16). Catalysed by GTP cyclohydrolase IA: folE (ABSY19_08310).
Step 2: Formamidopyrimidine nucleoside triphosphate <=> 2,5-Diaminopyrimidine nucleoside triphosphate. Formamidopyrimidine nucleoside triphosphate + H2O <=> 2,5-Diaminopyrimidine nucleoside triphosphate + Formate (R05046, EC 3.5.4.16). Catalysed by GTP cyclohydrolase IA: folE.
Step 3: 2,5-Diaminopyrimidine nucleoside triphosphate <=> 2,5-Diamino-6-(5'-triphosphoryl-3',4'-trihydroxy-2'-oxopentyl)-amino-4-oxopyrimidine (R05048, EC 3.5.4.16). Catalysed by GTP cyclohydrolase IA: folE.
Step 4: 2,5-Diamino-6-(5'-triphosphoryl-3',4'-trihydroxy-2'-oxopentyl)-amino-4-oxopyrimidine <=> 7,8-Dihydroneopterin 3'-triphosphate. 7,8-Dihydroneopterin 3'-triphosphate + H2O <=> 2,5-Diamino-6-(5'-triphosphoryl-3',4'-trihydroxy-2'-oxopentyl)-amino-4-oxopyrimidine (R04639, EC 3.5.4.16). Catalysed by GTP cyclohydrolase IA: folE.
Step 5: 7,8-Dihydroneopterin 3'-triphosphate <=> Dihydroneopterin phosphate. 7,8-Dihydroneopterin 3'-triphosphate + H2O <=> Dihydroneopterin phosphate + Diphosphate (R04638, EC 3.6.1.67). Catalysed by dihydroneopterin triphosphate diphosphatase: nudB (ABSY19_08335).
Step 6: Dihydroneopterin phosphate <=> 7,8-Dihydroneopterin. Reaction R04621. No gene is listed for this step.
Step 7: 7,8-Dihydroneopterin <=> 6-(Hydroxymethyl)-7,8-dihydropterin. 7,8-Dihydroneopterin <=> Glycolaldehyde + 6-(Hydroxymethyl)-7,8-dihydropterin (R03504, EC 4.1.2.25). Catalysed by 7,8-dihydroneopterin aldolase/epimerase/oxygenase: ABSY19_10500.
Step 8: 6-(Hydroxymethyl)-7,8-dihydropterin <=> 6-Hydroxymethyl-7,8-dihydropterin diphosphate. ATP + 6-(Hydroxymethyl)-7,8-dihydropterin <=> AMP + 6-Hydroxymethyl-7,8-dihydropterin diphosphate (R03503, EC 2.7.6.3). Catalysed by 2-amino-4-hydroxy-6-hydroxymethyldihydropteridine diphosphokinase: folK (ABSY19_22640).
Step 9: From the product of step 7: 6-(Hydroxymethyl)-7,8-dihydropterin <=> Dihydropteroate. 6-(Hydroxymethyl)-7,8-dihydropterin + 4-Aminobenzoate <=> Dihydropteroate + H2O (R03066, EC 2.5.1.15). Catalysed by dihydropteroate synthase: folP (ABSY19_26775).
Step 10: From the product of step 8: 6-Hydroxymethyl-7,8-dihydropterin diphosphate <=> Dihydropteroate. 6-Hydroxymethyl-7,8-dihydropterin diphosphate + 4-Aminobenzoate <=> Diphosphate + Dihydropteroate (R03067, EC 2.5.1.15). Catalysed by dihydropteroate synthase: folP.
Step 11: Dihydropteroate <=> Dihydrofolate. ATP + Dihydropteroate + L-Glutamate <=> ADP + Orthophosphate + Dihydrofolate (R02237, EC 6.3.2.12, 6.3.2.17). Catalysed by dihydrofolate synthase / folylpolyglutamate synthase: folC (ABSY19_06350).
Step 12: Dihydrofolate <=> Tetrahydrofolate. Tetrahydrofolate + NAD+ <=> Dihydrofolate + NADH + H+ (R00936, EC 1.5.1.3). Catalysed by dihydrofolate reductase: ABSY19_03405. Alternatively: Tetrahydrofolate + NADP+ <=> Dihydrofolate + NADPH + H+ (R00939, EC 1.5.1.3). Catalysed by dihydrofolate reductase: ABSY19_03405.

De novo purine biosynthesis, PRPP + glutamine => IMP (module M00048, complete in this genome)
Step 1: 5-Phospho-alpha-D-ribose 1-diphosphate + L-Glutamine <=> 5-Phosphoribosylamine. 5-Phosphoribosylamine + Diphosphate + L-Glutamate <=> L-Glutamine + 5-Phospho-alpha-D-ribose 1-diphosphate + H2O (R01072, EC 2.4.2.14). Catalysed by amidophosphoribosyltransferase: purF (ABSY19_06335).
Step 2: 5-Phosphoribosylamine <=> 5'-Phosphoribosylglycinamide. ATP + 5-Phosphoribosylamine + Glycine <=> ADP + Orthophosphate + 5'-Phosphoribosylglycinamide (R04144, EC 6.3.4.13). Catalysed by phosphoribosylamine---glycine ligase: purD (ABSY19_27810).
Step 3: 5'-Phosphoribosylglycinamide <=> 5'-Phosphoribosyl-N-formylglycinamide. 10-Formyltetrahydrofolate + 5'-Phosphoribosylglycinamide <=> Tetrahydrofolate + 5'-Phosphoribosyl-N-formylglycinamide (R04325, EC 2.1.2.2). Catalysed by phosphoribosylglycinamide formyltransferase 1: purN (ABSY19_19900). Alternatively: Formate + ATP + 5'-Phosphoribosylglycinamide <=> ADP + Orthophosphate + 5'-Phosphoribosyl-N-formylglycinamide (R06974, EC 6.3.1.21). Catalysed by phosphoribosylglycinamide formyltransferase 2: purT (ABSY19_17635).
Step 4: 5'-Phosphoribosyl-N-formylglycinamide <=> 2-(Formamido)-N1-(5'-phosphoribosyl)acetamidine. ATP + 5'-Phosphoribosyl-N-formylglycinamide + L-Glutamine + H2O <=> ADP + Orthophosphate + 2-(Formamido)-N1-(5'-phosphoribosyl)acetamidine + L-Glutamate (R04463, EC 6.3.5.3). Catalysed by phosphoribosylformylglycinamidine synthase: purL (ABSY19_27985).
Step 5: 2-(Formamido)-N1-(5'-phosphoribosyl)acetamidine <=> Aminoimidazole ribotide. ATP + 2-(Formamido)-N1-(5'-phosphoribosyl)acetamidine <=> ADP + Orthophosphate + Aminoimidazole ribotide (R04208, EC 6.3.3.1). Catalysed by phosphoribosylformylglycinamidine cyclo-ligase: purM (ABSY19_22615).
Step 6: Aminoimidazole ribotide <=> 5-Carboxyamino-1-(5-phospho-D-ribosyl)imidazole. ATP + Aminoimidazole ribotide + HCO3- <=> ADP + Orthophosphate + 5-Carboxyamino-1-(5-phospho-D-ribosyl)imidazole (R07404, EC 6.3.4.18). Catalysed by 5-(carboxyamino)imidazole ribonucleotide synthase: ABSY19_16715.
Step 7: 5-Carboxyamino-1-(5-phospho-D-ribosyl)imidazole <=> 1-(5-Phospho-D-ribosyl)-5-amino-4-imidazolecarboxylate (R07405, EC 5.4.99.18). Catalysed by 5-(carboxyamino)imidazole ribonucleotide mutase: purE (ABSY19_16720).
Step 8: 1-(5-Phospho-D-ribosyl)-5-amino-4-imidazolecarboxylate <=> 1-(5'-Phosphoribosyl)-5-amino-4-(N-succinocarboxamide)-imidazole. ATP + 1-(5-Phospho-D-ribosyl)-5-amino-4-imidazolecarboxylate + L-Aspartate <=> ADP + Orthophosphate + 1-(5'-Phosphoribosyl)-5-amino-4-(N-succinocarboxamide)-imidazole (R04591, EC 6.3.2.6). Catalysed by phosphoribosylaminoimidazole-succinocarboxamide synthase: ABSY19_16730.
Step 9: 1-(5'-Phosphoribosyl)-5-amino-4-(N-succinocarboxamide)-imidazole <=> 1-(5'-Phosphoribosyl)-5-amino-4-imidazolecarboxamide. 1-(5'-Phosphoribosyl)-5-amino-4-(N-succinocarboxamide)-imidazole <=> Fumarate + 1-(5'-Phosphoribosyl)-5-amino-4-imidazolecarboxamide (R04559, EC 4.3.2.2). Catalysed by adenylosuccinate lyase: purB (ABSY19_15345).
Step 10: 1-(5'-Phosphoribosyl)-5-amino-4-imidazolecarboxamide <=> 1-(5'-Phosphoribosyl)-5-formamido-4-imidazolecarboxamide. 10-Formyltetrahydrofolate + 1-(5'-Phosphoribosyl)-5-amino-4-imidazolecarboxamide <=> Tetrahydrofolate + 1-(5'-Phosphoribosyl)-5-formamido-4-imidazolecarboxamide (R04560, EC 2.1.2.3). Catalysed by phosphoribosylaminoimidazolecarboxamide formyltransferase / IMP cyclohydrolase: purH (ABSY19_19120).
Step 11: 1-(5'-Phosphoribosyl)-5-formamido-4-imidazolecarboxamide <=> IMP. IMP + H2O <=> 1-(5'-Phosphoribosyl)-5-formamido-4-imidazolecarboxamide (R01127, EC 3.5.4.10). Catalysed by phosphoribosylaminoimidazolecarboxamide formyltransferase / IMP cyclohydrolase: purH.

Citrate cycle (TCA cycle, Krebs cycle) (module M00009, complete in this genome)
Step 1: Acetyl-CoA + Oxaloacetate <=> Citrate. Citrate + CoA <=> Acetyl-CoA + H2O + Oxaloacetate (R00351, EC 2.3.3.1). Catalysed by citrate synthase: ABSY19_07975, ABSY19_20950, ABSY19_22210, ABSY19_23415.
Step 2: Citrate <=> Isocitrate. Citrate <=> cis-Aconitate + H2O (R01325, EC 4.2.1.3). Catalysed by aconitate hydratase 2 / 2-methylisocitrate dehydratase: acnB (ABSY19_22255); aconitate hydratase A / 2-methylisocitrate dehydratase: acnA (ABSY19_22290). Then: Isocitrate <=> cis-Aconitate + H2O (R01900, EC 4.2.1.3). Catalysed by aconitate hydratase 2 / 2-methylisocitrate dehydratase: acnB; aconitate hydratase A / 2-methylisocitrate dehydratase: acnA. Alternatively: Citrate <=> Isocitrate (R01324, EC 4.2.1.3). Catalysed by aconitate hydratase 2 / 2-methylisocitrate dehydratase: acnB; aconitate hydratase A / 2-methylisocitrate dehydratase: acnA.
Step 3: Isocitrate <=> 2-Oxoglutarate. Isocitrate + NADP+ <=> Oxalosuccinate + NADPH + H+ (R01899, EC 1.1.1.42). Catalysed by isocitrate dehydrogenase: icd (ABSY19_27785). Then: Oxalosuccinate <=> 2-Oxoglutarate + CO2 (R00268, EC 1.1.1.42). Catalysed by isocitrate dehydrogenase: icd. Alternatively: Isocitrate + NADP+ <=> 2-Oxoglutarate + CO2 + NADPH + H+ (R00267, EC 1.1.1.42). Catalysed by isocitrate dehydrogenase: icd.
Step 4: 2-Oxoglutarate + Enzyme N6-(lipoyl)lysine => [Dihydrolipoyllysine-residue succinyltransferase] S-succinyldihydrolipoyllysine. 2-Oxoglutarate + Thiamin diphosphate <=> 3-Carboxy-1-hydroxypropyl-ThPP + CO2 (R00621, EC 1.2.4.2). Catalysed by 2-oxoglutarate dehydrogenase E1 component: ABSY19_01520. Then: 3-Carboxy-1-hydroxypropyl-ThPP + Enzyme N6-(lipoyl)lysine <=> [Dihydrolipoyllysine-residue succinyltransferase] S-succinyldihydrolipoyllysine + Thiamin diphosphate (R03316, EC 1.2.4.2). Catalysed by 2-oxoglutarate dehydrogenase E1 component: ABSY19_01520. Alternatively: 2-Oxoglutarate + Enzyme N6-(lipoyl)lysine <=> [Dihydrolipoyllysine-residue succinyltransferase] S-succinyldihydrolipoyllysine + CO2 (R01700, EC 1.2.4.2). Catalysed by 2-oxoglutarate dehydrogenase E1 component: ABSY19_01520.
Step 5: [Dihydrolipoyllysine-residue succinyltransferase] S-succinyldihydrolipoyllysine => Succinyl-CoA + Enzyme N6-(dihydrolipoyl)lysine. Succinyl-CoA + Enzyme N6-(dihydrolipoyl)lysine <=> CoA + [Dihydrolipoyllysine-residue succinyltransferase] S-succinyldihydrolipoyllysine (R02570, EC 2.3.1.61). Catalysed by 2-oxoglutarate dehydrogenase E2 component (dihydrolipoamide succinyltransferase): odhB (ABSY19_01515).
Step 6: Enzyme N6-(dihydrolipoyl)lysine <=> Enzyme N6-(lipoyl)lysine. Enzyme N6-(dihydrolipoyl)lysine + NAD+ <=> Enzyme N6-(lipoyl)lysine + NADH + H+ (R07618, EC 1.8.1.4). Catalysed by dihydrolipoyl dehydrogenase: lpdA (ABSY19_01510), lpdA (ABSY19_01570).
Step 7: Succinyl-CoA <=> Succinate. ATP + Succinate + CoA <=> ADP + Orthophosphate + Succinyl-CoA (R00405, EC 6.2.1.5). Catalysed by succinyl-CoA synthetase alpha subunit: sucD (ABSY19_15280); succinyl-CoA synthetase beta subunit: sucC (ABSY19_15275).
Step 8: Succinate <=> Fumarate. Quinone + Succinate <=> Hydroquinone + Fumarate (R02164, EC 1.3.5.1). Catalysed by succinate dehydrogenase flavoprotein subunit: sdhA (ABSY19_22225); succinate dehydrogenase iron-sulfur subunit: ABSY19_05605, ABSY19_22220; succinate dehydrogenase cytochrome b subunit: sdhC (ABSY19_22235); succinate dehydrogenase membrane anchor subunit: sdhD (ABSY19_22230).
Step 9: Fumarate <=> (S)-Malate. (S)-Malate <=> Fumarate + H2O (R01082, EC 4.2.1.2). Catalysed by fumarate hydratase, class I: ABSY19_26380; fumarate hydratase, class II: fumC (ABSY19_26385).
Step 10: (S)-Malate <=> Oxaloacetate. (S)-Malate + NAD+ <=> Oxaloacetate + NADH + H+ (R00342, EC 1.1.1.37). Catalysed by malate dehydrogenase: ABSY19_22245.

Valine/isoleucine biosynthesis, pyruvate => valine / 2-oxobutanoate => isoleucine (module M00019, complete in this genome)
Step 1: Pyruvate <=> (S)-2-Acetolactate. (S)-2-Acetolactate + CO2 <=> 2 Pyruvate (R00226, EC 2.2.1.6). Catalysed by acetolactate synthase I/II/III large subunit: ABSY19_17090, ABSY19_24315, ABSY19_25435, ABSY19_27050; acetolactate synthase I/III small subunit: ilvN (ABSY19_27055).
Step 2: (S)-2-Acetolactate <=> 3-Hydroxy-3-methyl-2-oxobutanoic acid (R05071, EC 1.1.1.86). Catalysed by ketol-acid reductoisomerase: ilvC (ABSY19_27060).
Step 3: 3-Hydroxy-3-methyl-2-oxobutanoic acid => (R)-2,3-Dihydroxy-3-methylbutanoate. (R)-2,3-Dihydroxy-3-methylbutanoate + NADP+ <=> 3-Hydroxy-3-methyl-2-oxobutanoic acid + NADPH + H+ (R04440, EC 1.1.1.86). Catalysed by ketol-acid reductoisomerase: ilvC.
